# Biosynthesis of various plant secondary metabolites - Rhodococcus sp. M8-50
KEGG pathway rhos00999
Organism: Rhodococcus sp. M8-50 (Prokaryotes > Bacteria > Actinomycetota > Rhodococcus)
Derived from the reference map by orthology, which does not show that the pathway is active here.
Only part of this genome's gene assignments is listed here.
Class: Metabolism > Biosynthesis of other secondary metabolites

Reactions
* L-Methionine => S-Adenosyl-L-methionine. Orthophosphate + Diphosphate + S-Adenosyl-L-methionine <=> ATP + L-Methionine + H2O (R00177, EC 2.5.1.6). Catalysed by S-adenosylmethionine synthetase: metK (QWW67_02805).
